Secondary transporters in an organism or community that the file does not name
Subsystem of GCF_039521305.1 (pascalaldo/bigg_models_data), a genome-scale metabolic model of an organism or community that the file does not name. It holds 9 reactions and 7 genes.
The model file names no subsystems; reactions are grouped by the subsystem or pathway that their identifiers have in BiGG, VMH, KEGG or MetaCyc, so a group may be only a fragment of its pathway.

1. CELBt2
   Cellobiose [extracellular space] + H+ [extracellular space] → Cellobiose [cytosol] + H+ [cytosol]
   Genes: CLOINNGCF_039521305_00840

2. GALt2_3
   Beta D-Galactose [extracellular space] + H+ [extracellular space] → Beta D-Galactose [cytosol] + H+ [cytosol]
   Genes: CLOINNGCF_039521305_00840

3. GLCAt2
   Alpha D-glucose [extracellular space] + H+ [extracellular space] → Alpha D-glucose [cytosol] + H+ [cytosol]
   Genes: CLOINNGCF_039521305_00840

4. MALt3r
   H+ [extracellular space] + L-Malate [cytosol] → H+ [cytosol] + L-Malate [extracellular space]
   Genes: CLOINNGCF_039521305_04735 or CLOINNGCF_039521305_04800

5. NAt6
   H+ [extracellular space] + Sodium [extracellular space] → H+ [cytosol] + Sodium [cytosol]
   Genes: CLOINNGCF_039521305_04955

6. D sorbitol transport in via proton symport
   H+ [extracellular space] + D-Sorbitol [extracellular space] → H+ [cytosol] + D-Sorbitol [cytosol]
   Genes: CLOINNGCF_039521305_00840

7. XANt3
   Uracil [extracellular space] + Xanthine [extracellular space] → Uracil [cytosol] + Xanthine [cytosol]
   Genes: CLOINNGCF_039521305_15715

8. Major Facilitator(MFS) TCDB:2.A.18.6.3
   L-Aspartate [extracellular space] + Sodium [extracellular space] → L-Aspartate [cytosol] + Sodium [cytosol]
   Genes: CLOINNGCF_039521305_22115

9. Major Facilitator(MFS) TCDB:2.A.1.14.6
   Sodium [extracellular space] + Phosphate [extracellular space] → Sodium [cytosol] + Phosphate [cytosol]
   Genes: CLOINNGCF_039521305_13140